# Cardiolipin Biosynthesis CL(16:0/16:0/20:0/23:0) (SMP0301413)

Organism: Mus musculus
Category: Metabolite Pathway / Metabolic

## Description
Cardiolipin (CL) is an important component of the inner mitochondrial membrane where it constitutes about 20% of the total lipid composition. It is essential for the optimal function of numerous enzymes that are involved in mitochondrial energy metabolism (Wikipedia). Cardiolipin biosynthesis occurs mainly in the mitochondria, but there also exists an alternative synthesis route for CDP-diacylglycerol that takes place in the endoplasmic reticulum. This second route may supplement this pathway. All membrane-localized enzymes are coloured dark green in the image. First, dihydroxyacetone phosphate (or glycerone phosphate) from glycolysis is used by the cytosolic enzyme glycerol-3-phosphate dehydrogenase [NAD(+)] to synthesize sn-glycerol 3-phosphate. Second, the mitochondrial outer membrane enzyme glycerol-3-phosphate acyltransferase esterifies an acyl-group to the sn-1 position of sn-glycerol 3-phosphate to form 1-acyl-sn-glycerol 3-phosphate (lysophosphatidic acid or LPA). Third, the enzyme 1-acyl-sn-glycerol-3-phosphate acyltransferase converts LPA into phosphatidic acid (PA or 1,2-diacyl-sn-glycerol 3-phosphate) by esterifying an acyl-group to the sn-2 position of the glycerol backbone. PA is then transferred to the inner mitochondrial membrane to continue cardiolipin synthesis. Fourth, magnesium-dependent phosphatidate cytidylyltransferase catalyzes the conversion of PA into CDP-diacylglycerol. Fifth, CDP-diacylglycerol--glycerol-3-phosphate 3-phosphatidyltransferase synthesizes phosphatidylglycerophosphate (PGP). Sixth, phosphatidylglycerophosphatase and protein-tyrosine phosphatase dephosphorylates PGP to form phosphatidylglycerol (PG). Last, cardiolipin synthase catalyzes the synthesis of cardiolipin by transferring a phosphatidyl group from a second CDP-diacylglycerol to PG. It requires a divalent metal cation cofactor.

## Reactions among these elements
1. Dihydroxyacetone phosphate + NADH => Glycerol 3-phosphate + NAD; catalyst: Glycerol-3-phosphate dehydrogenase [NAD(+)], cytoplasmic (Gpd1)

## Proteins
Glycerol-3-phosphate dehydrogenase [NAD(+)], cytoplasmic (Gpd1, P13707); Glycerol-3-phosphate dehydrogenase [NAD(+)], cytoplasmic (Gpd1, Q5DTS5); 1-Acyl-sn-glycerol-3-phosphate acyltransferase epsilon (Agpat5, Q9D1E8); 1-acyl-sn-glycerol-3-phosphate acyltransferase epsilon (Agpat5, Q8CGN6); Phosphatidate cytidylyltransferase 2 (Cds2, Q99L43); Phosphatidate cytidylyltransferase 2 (Cds2, Q6NSU1); CDP-diacylglycerol--glycerol-3-phosphate 3-phosphatidyltransferase, mitochondrial (Pgs1, Q8BHF7); CDP-diacylglycerol--glycerol-3-phosphate 3-phosphatidyltransferase, mitochondrial (Pgs1, Q8R4R7); Phosphatidylglycerophosphatase and protein-tyrosine phosphatase 1 (Ptpmt1, Q66GT5); Phosphatidylglycerophosphatase and protein-tyrosine phosphatase 1 (Ptpmt1, Q9D622); Glycerol-3-phosphate acyltransferase; Cardiolipin synthase

## Genes in the diagram
Gpam, Crls1

## Metabolites
CDP-DG(14:0/14:0); CDP-DG(16:0/14:0); Coenzyme A; Cytidine monophosphate; Cytidine triphosphate; Dihydroxyacetone phosphate; Glycerol 3-phosphate; Hydrogen Ion; LysoPA(16:0/0:0); NAD; NADH; Oleoyl-CoA; PA(16:0/14:0); PG(16:0/16:0); PGP(16:0/14:0); Phosphate; Pyrophosphate; Tetradecanoyl-CoA ; Water

## References
PMID 3027100, PMID 3755721, PMID 3015943, PMID 1721057, PMID 16682971, PMID 16141072